One subsystem of 604330.0 (lanl/friendlyNets), a genome-scale metabolic model of Parafannyhessea umbonata: 13 reactions and 11 genes.
The model file names no subsystems; reactions are grouped by the subsystem or pathway that their identifiers have in BiGG, VMH, KEGG or MetaCyc, so a group may be only a fragment of its pathway.

- N-Succinyl-L-2,6-diaminopimelate + H2O <-> Succinate + LL-2,6-Diaminopimelate in the cytosol. N-Succinyl-LL-2,6-diaminoheptanedioate amidohydrolase (EC 3.5.1.18), encoded by SDR67012.1 or SDR67048.1.
- N-acetyl-LL-2,6-diaminopimelate + H2O <-> LL-2,6-Diaminopimelate + Acetate in the cytosol. N6-Acetyl-LL-2,6-diaminoheptanedioate amidohydrolase (EC 3.5.1.47), encoded by SDR65666.1.
- LL-2,6-Diaminopimelate -> meso-2,6-Diaminopimelate in the cytosol. LL-2,6-Diaminoheptanedioate 2-epimerase (EC 5.1.1.7), no gene assigned.
- meso-2,6-Diaminopimelate + UDP-N-acetylmuramoyl-L-alanyl-D-glutamate + ATP -> UDP-N-acetylmuramoyl-L-alanyl-D-gamma-glutamyl-meso-2-6-diaminopimelate + ADP + Phosphate + H+ in the cytosol. UDP-N-acetylmuramoyl-L-alanyl-D-glutamate:(L)-meso-2,6-diaminoheptanedioate gamma-ligase (ADP-forming) (EC 6.3.2.13), encoded by SDS02895.1.
- ATP + Ala-Ala + UDP-N-acetylmuramoyl-L-alanyl-D-gamma-glutamyl-meso-2-6-diaminopimelate -> ADP + Phosphate + H+ + UDP-N-acetylmuramoyl-L-alanyl-D-glutamyl-6-carboxy-L-lysyl-D-alanyl- D-alanine in the cytosol. UDP-N-acetylmuramoyl-L-alanyl-D-glutamyl-meso-2,6-diaminoheptanedioate:D-alanyl-D-alanine ligase(ADP-forming) (EC 6.3.2.10, 6.3.2.15), encoded by SDR68328.1.
- H+ + meso-2,6-Diaminopimelate -> L-Lysine + CO2 in the cytosol. meso-2,6-diaminoheptanedioate carboxy-lyase (L-lysine-forming) (EC 4.1.1.20), encoded by SDR64819.1 or SDR65665.1.
- Pyruvate + L-Aspartate4-semialdehyde <-> (2S,4S)-4-Hydroxy-2,3,4,5-tetrahydrodipicolinate + H2O + H+ in the cytosol. L-aspartate-4-semialdehyde hydro-lyase [adding pyruvate and cyclizing; (2S,4S)-4-hydroxy-2,3,4,5-tetrahydrodipicolinate-forming] (EC 4.3.3.7), encoded by SDR65659.1 or SDR65569.1.
- H2O + NADP + tetrahydrodipicolinate <-> NADPH + H+ + (2S,4S)-4-Hydroxy-2,3,4,5-tetrahydrodipicolinate in the cytosol. 2,3,4,5-tetrahydrodipicolinate:NADP+ 4-oxidoreductase, encoded by SDR65657.1.
- H2O + NAD + tetrahydrodipicolinate <-> NADH + H+ + (2S,4S)-4-Hydroxy-2,3,4,5-tetrahydrodipicolinate in the cytosol. 2,3,4,5-tetrahydrodipicolinate:NAD+ 4-oxidoreductase (EC 1.17.1.8), encoded by SDR65657.1.
- L-2-Amino-6-oxopimelate -> H2O + H+ + tetrahydrodipicolinate in the cytosol. rxn03012 (EC 3.5.99.-), no gene assigned.
- tetrahydrodipicolinate + H2O + Acetyl-CoA -> L-2-Acetamido-6-oxopimelate + CoA in the cytosol. Acetyl-CoA:L-2,3,4,5-tetrahydrodipicolinate N2-acetyltransferase (EC 2.3.1.89), encoded by SDR65650.1.
- L-Glutamate + L-2-Acetamido-6-oxopimelate -> 2-Oxoglutarate + N-acetyl-LL-2,6-diaminopimelate in the cytosol. Acetyl-L,L-diaminopimelate aminotransferase (EC 2.6.1.-), no gene assigned.
- NADP + tetrahydrodipicolinate <-> NADPH + H+ + Dihydrodipicolinate in the cytosol. 2,3,4,5-Tetrahydrodipicolinate:NADP+ oxidoreductase (EC 1.3.1.26), encoded by SDR65657.1.

Subsystem: Lysine biosynthesis